1343064.4 (emmamglass/PATHGENN): Fructose and mannose metabolism
Organism: Staphylococcus aureus subsp. aureus ST772-MRSA-V
9 reactions and 16 genes.
The model file names no subsystems; reactions are grouped by the subsystem or pathway that their identifiers have in BiGG, VMH, KEGG or MetaCyc, so a group may be only a fragment of its pathway.
The model names genes by KEGG entries, such as sau:SA1962. These are probably homologs, not this organism's own genes.

reaction | equation | compartment | EC | gene rule | PMID
rxn06224_c: Protein-N(pai)-phosphohistidine:sugar N(pai)-phosphotransferase | D-Mannitol + Protein N-pros-phosphohistidine ⇌ 1-O-phosphonato-D-mannitol + Protein histidine | cytosol | 2.7.1.69 | sau:SA1962 or sau:SA1960 or dat:HRM2_08670 | -
rxn06348_c: Protein-N(pai)-phosphohistidine:sugar N(pai)-phosphotransferase | D-Fructose + Protein N-pros-phosphohistidine ⇌ D-fructose-1-phosphate + Protein histidine | cytosol | 2.7.1.69 | saun:SAKOR_02642 or sax:USA300HOU_0723 | -
rxn30019_c: Fructose-1-Phosphate Kinase | D-fructose-1-phosphate + ATP ⇌ D-fructose-1,6-bisphosphate + ADP + H+ | cytosol | 2.7.1.56 | suz:MS7_0750 | -
rxn38459_c: D-Fructose 1-phosphate D-glyceraldehyde-3-phosphate-lyase | D-fructose-1-phosphate ⇌ Glycerone-phosphate + D-Glyceraldehyde | cytosol | 4.1.2.13 | sau:SA2399 or sau:SA1927 | -
rxn00634_c: D-Glucitol:NAD+ 2-oxidoreductase | Sorbitol + NAD ⇌ NADH + H+ + D-Fructose | cytosol | 1.1.1.124, 1.1.1.138, 1.1.1.14 | sac:SACOL0235 or sam:MW0224 | -
rxn32658_c: ATP:D-fructose 6-phosphotransferase | ATP + D-Fructose ⇌ ADP + H+ + 6-O-phosphonato-beta-D-fructofuranose | cytosol | 2.7.1.1, 2.7.1.4 | sau:SA1845 | -
rxn15354_c: D-Mannitol-1-Phosphate:Nad+ 5-Oxidoreductase | D-mannitol-1-phosphate + NAD ⇌ NADH + H+ + 6-O-phosphonato-beta-D-fructofuranose | cytosol | 1.1.1.140 | sau:SA1963 | -
rxn32684_c: D-mannose-6-phosphate aldose-ketose-isomerase | D-mannose-6-phosphate ⇌ 6-O-phosphonato-beta-D-fructofuranose | cytosol | 5.3.1.8 | sau:SA1945 or saun:SAKOR_02643 | -
rxn08113_c: D-Allose-6-Phosphate Aldose-Ketose-Isomerase | D-Allose 6-phosphate ⇌ Allulose 6-phosphate | cytosol | 5.3.1.- | pcay:FRD00_24375 or tmt:Tmath_0186 | -